One subsystem of reduced_model_S7 (LewisLabUCSD/iCHO3K), a genome-scale metabolic model of an organism or community that the file does not name: 28 reactions and 37 genes.

1. isoleucine transaminase, EC 2.6.1.42
   2-oxoglutarate + l-isoleucine <=> l-glutamate(1-) + (s)-3-methyl-2-oxopentanoate  (cytosol)
   Genes: Bcat1

2. leucine transaminase, EC 2.6.1.42, 2.6.1.6, 2.6.1.67
   2-oxoglutarate + l-leucine <=> l-glutamate(1-) + 4-methyl-2-oxopentanoate  (cytosol)
   Genes: Bcat1

3. valine transaminase, EC 2.6.1.42, 2.6.1.6
   2-oxoglutarate + l-valine <=> l-glutamate(1-) + 3-methyl-2-oxobutanoate  (cytosol)
   Genes: Bcat1

4. 2-oxoisovalerate dehydrogenase (acylating; 4-methyl-2-oxopentaoate), mitochondrial, EC 1.2.1, 1.2.1.25
   coenzyme a + nicotinamide adenine dinucleotide + 4-methyl-2-oxopentanoate => nicotinamide adenine dinucleotide - reduced + co2 + isovaleryl-coa  (mitochondrion)
   Genes: (LOC100759869 and Bckdhb and Bckdha and Dld) or (Bckdha and Bckdhb and LOC100759869 and LOC100774281)

5. 3-Methylbutanoyl Coenzyme A: (Acceptor) 2, 3-Oxidoreductase Valine, Leucine And Isoleucine Degradation
   ubiquinone-10 + isovaleryl-coa <=> ubiquinol-10 + 3-methylbut-2-enoyl-coa  (mitochondrion)
   Genes: Acadm or Ivd

6. methylcrotonoyl-CoA carboxylase, mitochondrial, EC 6.4.1.4
   atp c10h12n5o13p3 + bicarbonate + 3-methylbut-2-enoyl-coa => proton + adp c10h12n5o10p2 + phosphate + 3-methylglutaconyl-coa  (mitochondrion)
   Genes: Mccc1 and Mccc2

7. methylglutaconyl-CoA hydratase (reversible), mitochondrial, EC 4.2.1.18
   h2o + 3-methylglutaconyl-coa <=> hydroxymethylglutaryl coa c27h39n7o20p3s  (mitochondrion)
   Genes: Auh

8. 2-oxoisovalerate dehydrogenase (acylating; 3-methyl-2-oxobutanoate), mitochondrial, EC 1.2.1.25
   coenzyme a + nicotinamide adenine dinucleotide + 3-methyl-2-oxobutanoate => nicotinamide adenine dinucleotide - reduced + co2 + isobutyryl-coa  (mitochondrion)
   Genes: (LOC100759869 and Bckdhb and Bckdha and Dld) or (Bckdha and Bckdhb and LOC100759869 and LOC100774281)

9. acyl-CoA dehydrogenase (isobutyryl-CoA), mitochondrial, EC 1.3.8, 1.3.99.3
   flavin adenine dinucleotide oxidized + isobutyryl-coa => flavin adenine dinucleotide reduced + 2-methylprop-2-enoyl-coa  (mitochondrion)
   Genes: Acadsb

10. 3-hydroxyacyl-CoA dehydratase (3-hydroxyisobutyryl-CoA) (mitochondria), EC 4.2.1.17
   h2o + 2-methylprop-2-enoyl-coa <=> (s)-3-hydroxyisobutyryl-coa  (mitochondrion)
   Genes: Echs1 or (Hadha and Hadhb) or Ehhadh

11. 3-hydroxyisobutyryl-CoA hydrolase, mitochondrial, EC 3.1.2.4
   h2o + (s)-3-hydroxyisobutyryl-coa => coenzyme a + proton + 3-hydroxy-2-methylpropanoate  (mitochondrion)
   Genes: Hibch

12. 3-hydroxyisobutyrate dehydrogenase, mitochondrial, EC 1.1.1.31
   nicotinamide adenine dinucleotide + 3-hydroxy-2-methylpropanoate <=> proton + nicotinamide adenine dinucleotide - reduced + 2-methyl-3-oxopropanoate  (mitochondrion)
   Genes: Hibadh

13. malonate-semialdehyde dehydrogenase (acetylating), mitochondrial, EC 1.2.1.18
   coenzyme a + nicotinamide adenine dinucleotide + 2-methyl-3-oxopropanoate => proton + nicotinamide adenine dinucleotide - reduced + (r)-methylmalonyl-coa(5-)  (mitochondrion)
   Genes: Aldh6a1

14. methylmalonyl-CoA epimerase/racemase, EC 5.1.99.1
   (r)-methylmalonyl-coa(5-) <=> (s)-methylmalonyl-coa(5-)  (mitochondrion)
   Genes: Mcee

15. Methylmalonyl-CoA decarboxylase, mitochondrial, EC 4.1.1.41, 4.1.1.9
   proton + (s)-methylmalonyl-coa(5-) => co2 + propanoyl-coa  (mitochondrion)
   Genes: Mlycd

16. acetyl-CoA C-acetyltransferase, mitochondrial, EC 2.3.1.16, 2.3.1.9
   coenzyme a + 2-methyl-3-acetoacetyl-coa <=> acetyl-coa + propanoyl-coa  (mitochondrion)
   Genes: Acat1

17. (S)-Methylmalonyl-CoA hydrolase, EC 3.1.2.17
   h2o + (s)-methylmalonyl-coa(5-) => coenzyme a + proton + methylmalonate  (mitochondrion)
   Genes: Acsf3 or Acsf2

18. (S)-Methylmalonate semialdehyde:NAD+ oxidoreductase, mitochondrial, EC 1.2.1.3
   h2o + nicotinamide adenine dinucleotide + 2-methyl-3-oxopropanoate <=> 2 proton + nicotinamide adenine dinucleotide - reduced + methylmalonate  (mitochondrion)
   Genes: Aldh7a1 or Aldh2 or LOC100757658 or Aldh9a1 or Aldh1b1

19. methylmalonyl-CoA mutase, EC 5.4.99.2
   (r)-methylmalonyl-coa(5-) <=> succinyl-coa  (mitochondrion)
   Genes: Mmut

20. 3-oxoacid CoA-transferase, EC 2.8.3.5
   succinyl-coa + acetoacetate <=> succinate + acetoacetyl-coa  (mitochondrion)
   Genes: Oxct1 or LOC100771204 or LOC100772647 or LOC113833845

21. (S)-3-Hydroxyisobutyryl Coenzyme A Hydro-Lyase Valine, Leucine And Isoleucine Degradation
   h2o + 2-methylprop-2-enoyl-coa => 3-hydroxyisobutyryl coenzyme a  (mitochondrion)
   Genes: Hadha and Ehhadh and Echs1

22. RE3326
   dihydrolipoamide c8h17nos2 + isobutyryl-coa <=> coenzyme a + s-(2-methylpropanoyl)-dihydrolipoamide  (mitochondrion)
   Genes: Bckdhb

23. Dihydrolipoyllysine-residue (2-methylpropanoyl)transferase, Isovaleryl-CoA forming, EC 2.3.1.168
   coenzyme a + s-(2-methylpropanoyl)-dihydrolipoamide => dihydrolipoamide c8h17nos2 + isobutyryl-coa  (mitochondrion)
   Genes: LOC100759869

24. 2-oxoisovalerate dehydrogenase (acylating; 3-methyl-2-oxopentanoate), mitochondrial, EC 1.2.1, 1.2.1.25
   coenzyme a + nicotinamide adenine dinucleotide + (s)-3-methyl-2-oxopentanoate => nicotinamide adenine dinucleotide - reduced + co2 + 2-methylbutanoyl-coa  (mitochondrion)
   Genes: (LOC100759869 and Bckdhb and Bckdha and Dld) or (Bckdha and Bckdhb and LOC100759869 and LOC100774281)

25. acyl-CoA dehydrogenase (2-methylbutanoyl-CoA), mitochondrial, EC 1.3.99.3
   flavin adenine dinucleotide oxidized + 2-methylbutanoyl-coa => flavin adenine dinucleotide reduced + trans-2-methylbut-2-enoyl-coa  (mitochondrion)
   Genes: Acadsb

26. 2-Methylprop-2-enoyl-CoA (2-Methylbut-2-enoyl-CoA), mitochondrial, EC 4.2.1.17
   h2o + trans-2-methylbut-2-enoyl-coa <=> (s)-3-hydroxy-2-methylbutyryl-coa  (mitochondrion)
   Genes: Echs1 or (Hadha and Hadhb) or Ehhadh

27. 3-hydroxyacyl-CoA dehydrogenase (2-Methylacetoacetyl-CoA), mitochondrial, EC 1.1.1.178, 1.1.1.35
   nicotinamide adenine dinucleotide + (s)-3-hydroxy-2-methylbutyryl-coa <=> proton + nicotinamide adenine dinucleotide - reduced + 2-methyl-3-acetoacetyl-coa  (mitochondrion)
   Genes: Hsd17b10 or Ehhadh or Hadh

28. (S)-2-Methylbutanoyl Coenzyme A:Acceptor 2, 3-Oxidoreductase Valine, Leucine And Isoleucine Degradation
   ubiquinone-10 + 2-methylbutanoyl-coa <=> ubiquinol-10 + trans-2-methylbut-2-enoyl-coa  (mitochondrion)
   Genes: (Acadm and Acadsb) or (Acadsb and Acads)

Genes: LOC100759869, Hibch, Acat1, Acadsb, Echs1, Hadha, Hadhb, Ehhadh, Hsd17b10, Hadh, Hibadh, Bcat1, Mccc1, Mccc2, Auh, Mlycd, Mcee, Mmut, Aldh6a1, Oxct1, LOC100771204, LOC100772647, LOC113833845, Bckdhb, Bckdha, Dld, LOC100774281, Acsf3, Acsf2, Acadm, Acads, Aldh7a1, Aldh2, LOC100757658, Aldh9a1, Aldh1b1, Ivd

Subsystem: VALINE, LEUCINE, AND ISOLEUCINE METABOLISM